Glycolysis / Gluconeogenesis in Kitasatospora setae (strain ATCC 33774 / DSM 43861 / JCM 3304 / KCC A-0304 / NBRC 14216 / KM-6054)
Subsystem of Path2Models BMID000000141454, a genome-scale metabolic model of Kitasatospora setae (strain ATCC 33774 / DSM 43861 / JCM 3304 / KCC A-0304 / NBRC 14216 / KM-6054). It holds 46 reactions and 114 genes.
The model assigns no subsystems; reactions are grouped by the KEGG pathway of their KEGG reaction, so a group may be only a fragment of its pathway. Arrows are two-way because the pipeline did not curate directions.

1. D-fructose-1,6-bisphosphate D-glyceraldehyde-3-phosphate-lyase (glycerone-phosphate-forming) (MNXR2184_i), EC 4.1.2.13
   D-fructofuranose 1,6-bisphosphate(4-) <-> D-glyceraldehyde 3-phosphate + glycerone phosphate  (intracellular)
   Genes: KSE_38400 or KSE_43980 or MetaCyc_GJFD_3681_MONOMER or MetaCyc_GJFD_3837_MONOMER or MetaCyc_GJFD_6040_MONOMER or MetaCyc_GJFD_6494_MONOMER

2. D-glyceraldehyde-3-phosphate:NAD+ oxidoreductase (phosphorylating) (MNXR2549_i), EC 1.2.1.12, 1.2.1.13, 1.2.1.59
   H(+) + NADH(2-) + 3-phosphonato-D-glyceroyl phosphate(4-) <-> D-glyceraldehyde 3-phosphate + NAD(+) + phosphate  (intracellular)
   Genes: KSE_37010 or KSE_55400 or KSE_60240

3. D-glyceraldehyde-3-phosphate aldose-ketose-isomerase (MNXR5115_i), EC 5.3.1.1
   glycerone phosphate <-> D-glyceraldehyde 3-phosphate  (intracellular)
   Genes: KSE_55420 or MetaCyc_GJFD_5556_MONOMER

4. D-glyceraldehyde-3-phosphate:NADP+ oxidoreductase (phosphorylating) (MNXR2550_i), EC 1.2.1.13, 1.2.1.59
   H(+) + 3-phosphonato-D-glyceroyl phosphate(4-) + NADPH <-> NADP(+) + D-glyceraldehyde 3-phosphate + phosphate  (intracellular)
   Genes: KSE_37010 or KSE_55400 or KSE_60240 or MetaCyc_GJFD_3698_MONOMER or MetaCyc_GJFD_5554_MONOMER or MetaCyc_GJFD_6035_MONOMER

5. D-glyceraldehyde 3-phosphate:NADP+ oxidoreductase (MNXR6972_i), EC 1.2.1.9
   H2O + NADP(+) + D-glyceraldehyde 3-phosphate <-> 2 H(+) + 3-phospho-D-glycerate + NADPH  (intracellular)
   Genes: MetaCyc_GJFD_3698_MONOMER or MetaCyc_GJFD_5554_MONOMER or MetaCyc_GJFD_6035_MONOMER

6. 2-Phospho-D-glycerate 2,3-phosphomutase (MNXR4195_i), EC 5.4.2.1, 5.4.2.4
   3-phospho-D-glycerate <-> 2-phospho-D-glycerate  (intracellular)
   Genes: KSE_24000 or KSE_25920 or KSE_27060 or KSE_34550 or MetaCyc_GJFD_2577_MONOMER or MetaCyc_GJFD_2695_MONOMER or MetaCyc_GJFD_3330_MONOMER or MetaCyc_GJFD_3454_MONOMER or MetaCyc_GJFD_4932_MONOMER or MetaCyc_GJFD_6642_MONOMER

7. 2-phospho-D-glycerate hydro-lyase (phosphoenolpyruvate-forming) (MNXR1898_i), EC 4.2.1.11
   H2O + phosphoenolpyruvate <-> 2-phospho-D-glycerate  (intracellular)
   Genes: KSE_46750 or MetaCyc_GJFD_4677_MONOMER

8. ATP:3-phospho-D-glycerate 1-phosphotransferase (MNXR4189_i), EC 2.7.2.3
   3-phosphonato-D-glyceroyl phosphate(4-) + ADP <-> 3-phospho-D-glycerate + ATP  (intracellular)
   Genes: KSE_55410 or MetaCyc_GJFD_5555_MONOMER

9. Ethanol:NADP+ oxidoreductase (MNXR649_i), EC 1.1.1.1, 1.1.1.184, 1.1.1.191, 1.1.1.2, 1.1.1.21, 1.1.1.215, 1.1.1.263, 1.1.1.265, 1.1.1.283, 1.1.1.71, 1.1.1.72, 1.1.1.79, 1.1.1.91
   H(+) + NADPH + acetaldehyde <-> ethanol + NADP(+)  (intracellular)
   Genes: KSE_01540 or KSE_23240 or KSE_24060 or KSE_27680 or KSE_66420

10. ethanol:NAD+ oxidoreductase (MNXR648_i), EC 1.1.1.1, 1.1.1.6, 1.1.1.71, 1.1.1.78
   H(+) + NADH(2-) + acetaldehyde <-> ethanol + NAD(+)  (intracellular)
   Genes: KSE_01540 or KSE_23240 or KSE_24060 or KSE_27680 or KSE_66420 or MetaCyc_GJFD_2307_MONOMER or MetaCyc_GJFD_2758_MONOMER or MetaCyc_GJFD_5710_MONOMER or MetaCyc_GJFD_6637_MONOMER or MetaCyc_GJFD_6648_MONOMER

11. ethanol:cytochrome c oxidoreductase (MNXR59803_i), EC 1.1.2.8
   2 H(+) + 2 ferrocytochrome c + acetaldehyde <-> 2 ferricytochrome c + ethanol  (intracellular)
   Genes: KSE_01540 or KSE_23240 or KSE_24060 or KSE_27680 or KSE_66420

12. ethanol:cytochrome c oxidoreductase (MNXR61040_i), EC 1.1.2.7
   2 H(+) + 2 a reduced cytochrome cL + acetaldehyde <-> ethanol + 2 Cytochrome cL  (intracellular)
   Genes: KSE_01540 or KSE_23240 or KSE_24060 or KSE_27680 or KSE_66420

13. enzyme N6-(dihydrolipoyl)lysine:NAD+ oxidoreductase (MNXR60456_i), EC 1.8.1.4
   H(+) + NADH(2-) + Enzyme N6-(lipoyl)lysine <-> dihydrolipoylprotein + NAD(+)  (intracellular)
   Genes: KSE_10310 or KSE_22160 or KSE_29880 or KSE_61140 or KSE_22170 or KSE_45310 or KSE_45320 or KSE_49630 or KSE_24830 or KSE_38650 or KSE_38660 or KSE_38670 or KSE_39710 or KSE_39720 or KSE_39730 or KSE_65050 or KSE_65060 or KSE_67310 or KSE_67320

14. acetyl-CoA:enzyme N6-(dihydrolipoyl)lysine S-acetyltransferase (MNXR15075_i), EC 2.3.1.12
   dihydrolipoylprotein + acetyl-CoA(4-) <-> CoA + [Dihydrolipoyllysine-residue acetyltransferase] S-acetyldihydrolipoyllysine  (intracellular)
   Genes: KSE_38650 or KSE_39730 or KSE_10310 or KSE_22160 or KSE_24830 or KSE_29880 or KSE_38660 or KSE_38670 or KSE_39710 or KSE_39720 or KSE_61140 or KSE_65050 or KSE_65060 or KSE_67310 or KSE_67320

15. R03270 (MNXR59470_i), EC 1.2.4.1
   H(+) + [Dihydrolipoyllysine-residue acetyltransferase] S-acetyldihydrolipoyllysine + Thiamine diphosphate <-> 2-Hydroxyethyl-ThPP + Enzyme N6-(lipoyl)lysine  (intracellular)
   Genes: KSE_24830 or KSE_38660 or KSE_38670 or KSE_39710 or KSE_39720 or KSE_65050 or KSE_65060 or KSE_67310 or KSE_67320 or KSE_10310 or KSE_22160 or KSE_29880 or KSE_38650 or KSE_39730 or KSE_61140

16. pyruvate:thiamin diphosphate acetaldehydetransferase (decarboxylating) (MNXR59103_i), EC 1.2.4.1, 2.2.1.6, 4.1.1.1
   H(+) + H(+) + pyruvate + Thiamine diphosphate <-> CO(2) + 2-Hydroxyethyl-ThPP  (intracellular)
   Genes: KSE_24830 or KSE_38660 or KSE_38670 or KSE_39710 or KSE_39720 or KSE_65050 or KSE_65060 or KSE_67310 or KSE_67320 or KSE_51180 or KSE_51190 or KSE_10310 or KSE_22160 or KSE_29880 or KSE_38650 or KSE_39730 or KSE_61140 or MetaCyc_GJFD_2463_MONOMER or MetaCyc_GJFD_4270_MONOMER

17. GTP:oxaloacetate carboxy-lyase (adding GTP;phosphoenolpyruvate-forming) (MNXR55831_i), EC 4.1.1.32
   H(+) + oxaloacetate + GTP <-> CO(2) + GDP(2-) + phosphoenolpyruvate  (intracellular)
   Genes: KSE_47630 or KSE_46510 or MetaCyc_GJFD_4653_MONOMER

18. ITP:oxaloacetate carboxy-lyase (adding ITP; phosphoenolpyruvate-forming) (MNXR57656_i), EC 4.1.1.32, 4.1.1.49
   H(+) + CO(2) + phosphoenolpyruvate + IDP <-> ITP(3-) + oxaloacetate  (intracellular)
   Genes: KSE_47630 or KSE_46510

19. ATP:oxaloacetate carboxy-lyase (transphosphorylating;phosphoenolpyruvate-forming) (MNXR4383_i), EC 4.1.1.49
   CO(2) + ADP + phosphoenolpyruvate <-> ATP + oxaloacetate  (intracellular)
   Genes: KSE_46510 or KSE_47630 or MetaCyc_GJFD_4653_MONOMER

20. pyruvate:ferredoxin 2-oxidoreductase (CoA-acetylating) (MNXR56605_i), EC 1.2.7.-, 1.2.7.1
   H(+) + CO(2) + reduced ferredoxin + acetyl-CoA(4-) <-> CoA + oxidized ferredoxin + pyruvate  (intracellular)
   Genes: KSE_10310 or KSE_22160 or KSE_24830 or KSE_27690 or KSE_29880 or KSE_38650 or KSE_38660 or KSE_38670 or KSE_39710 or KSE_39720 or KSE_39730 or KSE_61140 or KSE_65050 or KSE_65060 or KSE_67310 or KSE_67320

21. ATP:pyruvate 2-O-phosphotransferase (MNXR4545_i), EC 2.7.1.40
   pyruvate + ATP <-> H(+) + ADP + phosphoenolpyruvate  (intracellular)
   Genes: KSE_20360 or KSE_50620 or KSE_26170 or KSE_41990 or MetaCyc_GJFD_2023_MONOMER or MetaCyc_GJFD_5064_MONOMER

22. (S)-Lactate:NAD+ oxidoreductase (MNXR3215_i), EC 1.1.1.27
   H(+) + NADH(2-) + pyruvate <-> (S)-lactate + NAD(+)  (intracellular)
   Genes: MetaCyc_GJFD_1543_MONOMER

23. Acetaldehyde:NAD+ oxidoreductase (MNXR657_i), EC 1.17.1.4, 1.2.1.18, 1.2.1.19, 1.2.1.21, 1.2.1.22, 1.2.1.24, 1.2.1.28, 1.2.1.3, 1.2.1.31, 1.2.1.32, 1.2.1.36, 1.2.1.39, 1.2.1.41, 1.2.1.46, 1.2.1.47, 1.2.1.48, 1.2.1.5, 1.2.1.69, 1.2.1.8, 1.5.1.12
   H2O + acetaldehyde + NAD(+) <-> 2 H(+) + NADH(2-) + acetate  (intracellular)
   Genes: MetaCyc_GJFD_401_MONOMER or MetaCyc_GJFD_877_MONOMER or MetaCyc_GJFD_1337_MONOMER or MetaCyc_GJFD_2027_MONOMER or MetaCyc_GJFD_2354_MONOMER or MetaCyc_GJFD_2758_MONOMER or MetaCyc_GJFD_3008_MONOMER or MetaCyc_GJFD_3009_MONOMER or MetaCyc_GJFD_5272_MONOMER or MetaCyc_GJFD_5278_MONOMER or MetaCyc_GJFD_5304_MONOMER or MetaCyc_GJFD_6686_MONOMER

24. Acetate:CoA ligase (AMP-forming) (MNXR453_i), EC 6.2.1.1
   diphosphate(3-) + AMP + acetyl-CoA(4-) <-> CoA + acetate + ATP  (intracellular)
   Genes: KSE_35980 or KSE_65420 or MetaCyc_GJFD_3594_MONOMER

25. Acetate:CoA ligase (ADP-forming) (MNXR9724_i), EC 6.2.1.13
   CoA + acetate + ATP <-> acetyl-CoA(4-) + ADP + phosphate  (intracellular)
   Genes: KSE_35980 or KSE_65420

26. Acetaldehyde:NADP+ oxidoreductase (MNXR658_i), EC 1.2.1.3, 1.2.1.4, 1.2.1.5
   H2O + NADP(+) + acetaldehyde <-> 2 H(+) + acetate + NADPH  (intracellular)
   Genes: MetaCyc_GJFD_2354_MONOMER

27. ATP:D-fructose-6-phosphate 1-phosphotransferase (MNXR39694_i), EC 2.7.1.11
   H(+) + D-fructofuranose 1,6-bisphosphate(4-) + ADP <-> ATP + beta-D-fructofuranose 6-phosphate(2-)  (intracellular)
   Genes: KSE_08490 or KSE_51540 or KSE_47830 or MetaCyc_GJFD_834_MONOMER or MetaCyc_GJFD_5162_MONOMER

28. D-Fructose-1,6-bisphosphate 1-phosphohydrolase (MNXR39683_i), EC 3.1.3.11
   H2O + D-fructofuranose 1,6-bisphosphate(4-) <-> beta-D-fructofuranose 6-phosphate(2-) + phosphate  (intracellular)
   Genes: KSE_47830 or KSE_08490 or KSE_51540 or MetaCyc_GJFD_4785_MONOMER

29. alpha-D-Glucose 6-phosphate ketol-isomerase (MNXR35757_i), EC 5.3.1.9
   beta-D-fructofuranose 6-phosphate(2-) <-> alpha-D-glucose 6-phosphate(2-)  (intracellular)
   Genes: KSE_27170 or MetaCyc_GJFD_2707_MONOMER

30. Protein-N(pai)-phosphohistidine:sugar N(pai)-phosphotransferase (MNXR15133_i), EC 2.7.1.69
   2 H(+) + alpha-D-glucose 6-phosphate(2-) + Protein histidine <-> D-glucopyranose + Protein N(pi)-phospho-L-histidine  (intracellular)
   Genes: KSE_15400

31. Protein-N(pai)-phosphohistidine:sugar N(pai)-phosphotransferase (MNXR15929_i), EC 2.7.1.69
   2 H(+) + arbutin 6-phosphate + Protein histidine <-> hydroquinone O-beta-D-glucopyranoside + Protein N(pi)-phospho-L-histidine  (intracellular)
   Genes: KSE_15400

32. Protein-N(pai)-phosphohistidine:sugar N(pai)-phosphotransferase (MNXR59641_i), EC 2.7.1.69
   2 H(+) + salicin-6-phosphate + Protein histidine <-> salicin + Protein N(pi)-phospho-L-histidine  (intracellular)
   Genes: KSE_15400

33. alpha-D-Glucose 1-phosphate 1,6-phosphomutase (MNXR34277_i), EC 5.4.2.10, 5.4.2.2, 5.4.2.5, 5.4.2.6, 5.4.2.8
   alpha-D-glucose 6-phosphate(2-) <-> alpha-D-glucose 1-phosphate(2-)  (intracellular)
   Genes: KSE_60870 or MetaCyc_GJFD_2991_MONOMER or MetaCyc_GJFD_6096_MONOMER

34. alpha-D-Glucose 6-phosphate ketol-isomerase (MNXR6501_i), EC 5.1.3.15, 5.3.1.9
   alpha-D-glucose 6-phosphate(2-) <-> beta-D-glucose 6-phosphate(2-)  (intracellular)
   Genes: KSE_27170

35. D-glucose-6-phosphate aldose-ketose-isomerase (MNXR31472_i), EC 5.3.1.9
   beta-D-fructofuranose 6-phosphate(2-) <-> beta-D-glucose 6-phosphate(2-)  (intracellular)
   Genes: KSE_27170 or MetaCyc_GJFD_2707_MONOMER

36. ATP:beta-D-glucose 6-phosphotransferase (MNXR5673_i), EC 2.7.1.1, 2.7.1.2
   H(+) + beta-D-glucose 6-phosphate(2-) + ADP <-> beta-D-glucose + ATP  (intracellular)
   Genes: KSE_10190 or KSE_11200 or KSE_20940 or KSE_21660 or KSE_44000 or KSE_61440 or KSE_63960 or KSE_47920 or MetaCyc_GJFD_2152_MONOMER or MetaCyc_GJFD_6398_MONOMER

37. D-glucose 1-epimerase (MNXR6549_i), EC 5.1.3.3
   beta-D-glucose <-> alpha-D-glucose  (intracellular)
   Genes: KSE_17250 or KSE_74180 or MetaCyc_GJFD_1711_MONOMER or MetaCyc_GJFD_7420_MONOMER

38. ATP:alpha-D-glucose 6-phosphotransferase (MNXR14890_i), EC 2.7.1.1, 2.7.1.2
   H(+) + alpha-D-glucose 6-phosphate(2-) + ADP <-> ATP + alpha-D-glucose  (intracellular)
   Genes: KSE_10190 or KSE_11200 or KSE_20940 or KSE_21660 or KSE_44000 or KSE_61440 or KSE_63960 or KSE_47920

39. Polyphosphate:D-glucose 6-phosphotransferase (MNXR14977_i), EC 2.7.1.63
   an oligophosphate + alpha-D-glucose <-> an oligophosphate + alpha-D-glucose 6-phosphate(2-)  (intracellular)
   Genes: KSE_47920 or KSE_10190 or KSE_11200 or KSE_20940 or KSE_21660 or KSE_44000 or KSE_61440 or KSE_63960

40. Polyphosphate:D-glucose 6-phosphotransferase (MNXR14975_i), EC 2.7.1.63
   beta-D-glucose + an oligophosphate <-> an oligophosphate + beta-D-glucose 6-phosphate(2-)  (intracellular)
   Genes: KSE_47920 or KSE_10190 or KSE_11200 or KSE_20940 or KSE_21660 or KSE_44000 or KSE_61440 or KSE_63960

41. Arbutin 6-phosphate glucohydrolase (MNXR15930_i), EC 3.2.1.86
   H2O + arbutin 6-phosphate <-> hydroquinone + beta-D-glucose 6-phosphate(2-)  (intracellular)
   Genes: KSE_40910 or KSE_54790

42. Salicin 6-phosphate glucohydrolase (MNXR54928_i), EC 3.2.1.86
   H2O + salicin-6-phosphate <-> salicyl alcohol + beta-D-glucose 6-phosphate(2-)  (intracellular)
   Genes: KSE_40910 or KSE_54790

43. ADP:D-glucose 6-phosphotransferase (MNXR18585_i), EC 2.7.1.147
   H(+) + AMP + beta-D-glucose 6-phosphate(2-) <-> beta-D-glucose + ADP  (intracellular)
   Genes: KSE_10190 or KSE_11200 or KSE_20940 or KSE_21660 or KSE_44000 or KSE_47920 or KSE_61440 or KSE_63960

44. alpha-D-Glucose 6-phosphate phosphohydrolase (MNXR14892_i), EC 3.1.3.9
   H2O + alpha-D-glucose 6-phosphate(2-) <-> phosphate + alpha-D-glucose  (intracellular)
   Genes: KSE_10190 or KSE_11200 or KSE_20940 or KSE_21660 or KSE_44000 or KSE_47920 or KSE_61440 or KSE_63960

45. ADP:D-glucose 6-phosphotransferase (MNXR18584_i), EC 2.7.1.147
   H(+) + AMP + alpha-D-glucose 6-phosphate(2-) <-> ADP + alpha-D-glucose  (intracellular)
   Genes: KSE_10190 or KSE_11200 or KSE_20940 or KSE_21660 or KSE_44000 or KSE_47920 or KSE_61440 or KSE_63960

46. ADP:D-fructose-6-phosphate 1-phosphotransferase (MNXR39702_i), EC 2.7.1.146
   H(+) + AMP + D-fructofuranose 1,6-bisphosphate(4-) <-> ADP + beta-D-fructofuranose 6-phosphate(2-)  (intracellular)
   Genes: KSE_08490 or KSE_47830 or KSE_51540

Genes: KSE_38400, KSE_43980, MetaCyc_GJFD_3681_MONOMER, MetaCyc_GJFD_3837_MONOMER, MetaCyc_GJFD_6040_MONOMER, MetaCyc_GJFD_6494_MONOMER, KSE_01540, KSE_23240, KSE_24060, KSE_27680, KSE_66420, MetaCyc_GJFD_2307_MONOMER, MetaCyc_GJFD_2758_MONOMER, MetaCyc_GJFD_5710_MONOMER, MetaCyc_GJFD_6637_MONOMER, MetaCyc_GJFD_6648_MONOMER, KSE_24830, KSE_38660, KSE_38670, KSE_39710, KSE_39720, KSE_65050, KSE_65060, KSE_67310, KSE_67320, KSE_51180, KSE_51190, KSE_10310, KSE_22160, KSE_29880, KSE_38650, KSE_39730, KSE_61140, MetaCyc_GJFD_2463_MONOMER, MetaCyc_GJFD_4270_MONOMER, KSE_20360, KSE_50620, KSE_26170, KSE_41990, MetaCyc_GJFD_2023_MONOMER, MetaCyc_GJFD_5064_MONOMER, KSE_46750, MetaCyc_GJFD_4677_MONOMER, KSE_24000, KSE_25920, KSE_27060, KSE_34550, MetaCyc_GJFD_2577_MONOMER, MetaCyc_GJFD_2695_MONOMER, MetaCyc_GJFD_3330_MONOMER, MetaCyc_GJFD_3454_MONOMER, MetaCyc_GJFD_4932_MONOMER, MetaCyc_GJFD_6642_MONOMER, KSE_37010, KSE_55400, KSE_60240, KSE_55420, MetaCyc_GJFD_5556_MONOMER, KSE_08490, KSE_51540, KSE_47830, MetaCyc_GJFD_834_MONOMER, MetaCyc_GJFD_5162_MONOMER, MetaCyc_GJFD_4785_MONOMER, KSE_15400, KSE_27170, MetaCyc_GJFD_2707_MONOMER, KSE_60870, MetaCyc_GJFD_2991_MONOMER, MetaCyc_GJFD_6096_MONOMER, KSE_10190, KSE_11200, KSE_20940, KSE_21660, KSE_44000, KSE_61440, KSE_63960, KSE_47920, MetaCyc_GJFD_2152_MONOMER, MetaCyc_GJFD_6398_MONOMER, KSE_17250, KSE_74180, MetaCyc_GJFD_1711_MONOMER, MetaCyc_GJFD_7420_MONOMER, KSE_22170, KSE_45310, KSE_45320, KSE_49630, KSE_55410, MetaCyc_GJFD_5555_MONOMER, KSE_40910, KSE_54790, KSE_47630, KSE_46510, MetaCyc_GJFD_4653_MONOMER, KSE_35980, KSE_65420, MetaCyc_GJFD_3594_MONOMER, MetaCyc_GJFD_3698_MONOMER, MetaCyc_GJFD_5554_MONOMER, MetaCyc_GJFD_6035_MONOMER, KSE_27690, MetaCyc_GJFD_401_MONOMER, MetaCyc_GJFD_877_MONOMER, MetaCyc_GJFD_1337_MONOMER, MetaCyc_GJFD_2027_MONOMER, MetaCyc_GJFD_2354_MONOMER, MetaCyc_GJFD_3008_MONOMER, MetaCyc_GJFD_3009_MONOMER, MetaCyc_GJFD_5272_MONOMER, MetaCyc_GJFD_5278_MONOMER, MetaCyc_GJFD_5304_MONOMER, MetaCyc_GJFD_6686_MONOMER, MetaCyc_GJFD_1543_MONOMER